One subsystem of Psimiae_withATPM (gestrellaa/p_simiae_modeling), a genome-scale metabolic model of an organism or community that the file does not name: 13 reactions and 13 genes.
The model file names no subsystems; reactions are grouped by the subsystem or pathway that their identifiers have in BiGG, VMH, KEGG or MetaCyc, so a group may be only a fragment of its pathway.

1. (R)-2,3-Dihydroxy-3-methylpentanoate:NADP+ oxidoreductase (isomerizing), EC 1.1.1.86
   NADP + 2,3-Dihydroxy-3-methylvalerate <-> NADPH + H+ + (R)-3-Hydroxy-3-methyl-2-oxopentanoate  (cytosol)
   Genes: psimiae_utrecht_RASTtk.CDS.4713
   KEGG R05068; MetaNetX MNXR134506, MNXR100905

2. L-Valine:pyruvate aminotransferase, EC 2.6.1.66
   Pyruvate + L-Valine <-> L-Alanine + 3-Methyl-2-oxobutanoate  (cytosol)
   Genes: psimiae_utrecht_RASTtk.CDS.4727
   Rhea 22915; KEGG R01215; MetaNetX MNXR105217

3. acetyl-CoA:3-methyl-2-oxobutanoate C-acetyltransferase (thioester-hydrolysing, carboxymethyl-forming), EC 4.1.3.12, 2.3.3.13
   H2O + Acetyl-CoA + 3-Methyl-2-oxobutanoate -> CoA + H+ + 2-Isopropylmalate  (cytosol)
   Genes: psimiae_utrecht_RASTtk.CDS.4582
   Rhea 21527, 21525; KEGG R01213; MetaNetX MNXR100879, MNXR132738

4. 2-Isopropylmalate hydro-lyase, EC 4.2.1.33
   2-Isopropylmalate <-> H2O + 2-Isopropylmaleate  (cytosol)
   Genes: (psimiae_utrecht_RASTtk.CDS.3694 and psimiae_utrecht_RASTtk.CDS.1871) or (psimiae_utrecht_RASTtk.CDS.3695 and psimiae_utrecht_RASTtk.CDS.1870 and psimiae_utrecht_RASTtk.CDS.3694 and psimiae_utrecht_RASTtk.CDS.1871) or (psimiae_utrecht_RASTtk.CDS.3695 and psimiae_utrecht_RASTtk.CDS.1870)
   Rhea 16296; KEGG R03968; MetaNetX MNXR100826, MNXR132709

5. 3-Isopropylmalate hydro-lyase, EC 4.2.1.33
   3-Isopropylmalate <-> H2O + 2-Isopropylmaleate  (cytosol)
   Genes: (psimiae_utrecht_RASTtk.CDS.3694 and psimiae_utrecht_RASTtk.CDS.1871) or (psimiae_utrecht_RASTtk.CDS.3695 and psimiae_utrecht_RASTtk.CDS.1870 and psimiae_utrecht_RASTtk.CDS.3694 and psimiae_utrecht_RASTtk.CDS.1871) or (psimiae_utrecht_RASTtk.CDS.3695 and psimiae_utrecht_RASTtk.CDS.1870)
   Rhea 10678; KEGG R04001; MetaNetX MNXR100827, MNXR141683

6. 3-Isopropylmalate:NAD+ oxidoreductase, EC 1.1.1.85
   NAD + 3-Isopropylmalate <-> NADH + H+ + 2-isopropyl-3-oxosuccinate  (cytosol)
   Genes: psimiae_utrecht_RASTtk.CDS.3692
   Rhea 10895; KEGG R04426; MetaNetX MNXR100878, MNXR142034

7. 2-Oxo-4-methyl-3-carboxypentanoate decarboxylation
   H+ + 2-isopropyl-3-oxosuccinate -> CO2 + 4MOP  (cytosol)
   Rhea 25081, 25079; KEGG R01652; MetaNetX MNXR102180

8. L-Isoleucine:NAD+ oxidoreductase(deaminating), EC 1.4.1.9
   H2O + NAD + L-Isoleucine <-> NADH + NH3 + H+ + 3MOP  (cytosol)
   Genes: psimiae_utrecht_RASTtk.CDS.1003
   Rhea 32962; KEGG R02196; MetaNetX MNXR107368

9. (R)-2,3-Dihydroxy-3-methylpentanoate hydro-lyase, EC 4.2.1.9
   2,3-Dihydroxy-3-methylvalerate -> H2O + 3MOP  (cytosol)
   Genes: psimiae_utrecht_RASTtk.CDS.5341
   Rhea 27695, 27697; KEGG R05070; MetaNetX MNXR134508, MNXR97359

10. (2R,3S)-3-methylmalate:NAD+ oxidoreductase, EC 1.1.1.85
   NADH + CO2 + 2-Oxobutyrate <-> NAD + D-erythro-3-Methylmalate  (cytosol)
   Genes: psimiae_utrecht_RASTtk.CDS.3692
   Rhea 32718; KEGG R00994; MetaNetX MNXR106779

11. (R)-2,3-Dihydroxy-3-methylbutanoate:NADP+ oxidoreductase (isomerizing), EC 1.1.1.86
   NADP + 2,3-Dihydroxy-isovalerate <-> NADPH + H+ + 2-Oxo-3-hydroxyisovalerate  (cytosol)
   Genes: psimiae_utrecht_RASTtk.CDS.4713
   Rhea 31142; KEGG R04440; MetaNetX MNXR134439, MNXR100904

12. pyruvate:2-oxobutanoate acetaldehydetransferase (decarboxylating), EC 2.2.1.6
   Pyruvate + H+ + 2-Oxobutyrate -> CO2 + 2-Aceto-2-hydroxybutanoate  (cytosol)
   Genes: psimiae_utrecht_RASTtk.CDS.4714 or (psimiae_utrecht_RASTtk.CDS.2648 and psimiae_utrecht_RASTtk.CDS.4715)
   Rhea 27655, 27657; KEGG R08648; MetaNetX MNXR95260, MNXR135723

13. (S)-2-Aceto-2-hydroxybutanoate:NADP+ oxidoreductase (isomerizing), EC 1.1.1.86, 5.4.99.3
   2-Aceto-2-hydroxybutanoate -> (R)-3-Hydroxy-3-methyl-2-oxopentanoate  (cytosol)
   Rhea 25407; KEGG R05069; MetaNetX MNXR100903, MNXR134507

Subsystem: Valine, leucine and isoleucine biosynthesis